De Novo Triacylglycerol Biosynthesis TG(20:0/22:4(7Z,10Z,13Z,16Z)/20:0) (SMP0019294, PW020169)

Organism: Homo sapiens
Category: Metabolite Pathway / Metabolic

Description:
A triglyceride (TG, triacylglycerol, TAG, or triacylglyceride) is an ester derived from glycerol and three fatty acids. Triglycerides are the main constituents of body fat in humans and other animals, as well as vegetable fat. They are also present in the blood to enable the bidirectional transference of adipose fat and blood glucose from the liver, and are a major component of human skin oils. (Wikipedia) De novo biosynthesis of triglycerides is also known as the phosphatidic acid pathway, and it is mainly associated with the liver and adipose tissue. All membrane-localized enzymes are coloured dark green in the image. First, dihydroxyacetone phosphate (or glycerone phosphate) from glycolysis is used by the cytosolic enzyme glycerol-3-phosphate dehydrogenase [NAD(+)] to synthesize sn-glycerol 3-phosphate. Second, the mitochondrial outer membrane enzyme glycerol-3-phosphate acyltransferase esterifies an acyl-group to the sn-1 position of sn-glycerol 3-phosphate to form 1-acyl-sn-glycerol 3-phosphate (lysophosphatidic acid or LPA). The next three steps are localized to the endoplasmic reticulum membrane. The enzyme 1-acyl-sn-glycerol-3-phosphate acyltransferase converts LPA into phosphatidic acid (1,2-diacyl-sn-glycerol 3-phosphate) by esterifying an acyl-group to the sn-2 position of the glycerol backbone. Next, magnesium-dependent phosphatidate phosphatase catalyzes the conversion of phosphatidic acid into diacylglycerol. Last, the enzyme diacylglycerol O-acyltransferase synthesizes triacylglycerol from diacylglycerol and a fatty acyl-CoA.

Reactions:
1. NADH + Dihydroxyacetone phosphate + Hydrogen Ion => NAD + Glycerol 3-phosphate; catalysed by Glycerol-3-phosphate dehydrogenase [NAD(+)], cytoplasmic (GPD1)
2. Eicosanoyl-CoA + Glycerol 3-phosphate => Coenzyme A + LPA(20:0/0:0); catalysed by Glycerol-3-phosphate acyltransferase 1, mitochondrial (GPAM)
3. LPA(20:0/0:0) + Adrenoyl-CoA => Coenzyme A + PA(20:0/22:4(7Z,10Z,13Z,16Z)); catalysed by 1-acyl-sn-glycerol-3-phosphate acyltransferase alpha (AGPAT1)
4. Water + PA(20:0/22:4(7Z,10Z,13Z,16Z)) => DG(20:0/22:4(7Z,10Z,13Z,16Z)/0:0) + Phosphate; catalysed by Phosphatidate phosphatase LPIN1 (LPIN1)
5. Eicosanoyl-CoA + DG(20:0/22:4(7Z,10Z,13Z,16Z)/0:0) => Coenzyme A + TG(20:0/22:4(7Z,10Z,13Z,16Z)/20:0); catalysed by Diacylglycerol O-acyltransferase 1 (DGAT1)

Linked pathways:
Glycolysis via Dihydroxyacetone phosphate

Proteins:
Glycerol-3-phosphate acyltransferase 1, mitochondrial (GPAM, Q9HCL2); Glycerol-3-phosphate dehydrogenase [NAD(+)], cytoplasmic (GPD1, P21695); 1-acyl-sn-glycerol-3-phosphate acyltransferase alpha (AGPAT1, Q99943); Diacylglycerol O-acyltransferase 1 (DGAT1, O75907); Phosphatidate phosphatase LPIN1 (LPIN1, Q14693)

Metabolites:
Adrenoyl-CoA; Coenzyme A; DG(20:0/22:4(7Z,10Z,13Z,16Z)/0:0); Dihydroxyacetone phosphate; Eicosanoyl-CoA; Glycerol 3-phosphate; Hydrogen Ion; LPA(20:0/0:0); NAD; NADH; PA(20:0/22:4(7Z,10Z,13Z,16Z)); Phosphate; TG(20:0/22:4(7Z,10Z,13Z,16Z)/20:0); Water

References:
PMID 18238778, PMID 21873652, PMID 16214399, PMID 8944226, PMID 24549054, PMID 7772607, PMID 14702039, PMID 17974005